283165.4 (emmamglass/PATHGENN): Glycolysis / Gluconeogenesis
Organism: Bartonella quintana str. Toulouse
21 reactions and 25 genes.
The model file names no subsystems; reactions are grouped by the subsystem or pathway that their identifiers have in BiGG, VMH, KEGG or MetaCyc, so a group may be only a fragment of its pathway.
Identifiers like bqu:BQ04940 are KEGG genes, often of other species, which seem to stand in for this genome's matching genes.

- Dihydrolipoamide-E + NAD ⇌ Enzyme N6-(lipoyl)lysine + NADH + H+ in the cytosol. Enzyme N6-(Dihydrolipoyl)Lysine:Nad+ Oxidoreductase; Dihydrolipoyl Dehydrogenase (EC 1.8.1.4), encoded by bqu:BQ04940 or bqu:BQ13400.
- Glucose-1-phosphate ⇌ D-glucose-6-phosphate in the cytosol. Phosphoglucomutase (EC 5.4.2.2, 5.4.2.5), encoded by bqu:BQ10790 or salx:SALLE_v1c03860.
- D-glucose-6-phosphate ⇌ beta-D-Glucose 6-phosphate in the cytosol. Glucose-6-Phosphate Isomerase (EC 5.1.3.15, 5.3.1.9), encoded by bqu:BQ01300 or xph:XppCFBP6546_12735.
- beta-D-Glucose 6-phosphate ⇌ D-fructose-6-phosphate in the cytosol. Glucose-6-Phosphate Isomerase (EC 5.3.1.9), encoded by bqu:BQ01300.
- 6-O-phosphonato-alpha-D-glucopyranose ⇌ 6-O-phosphonato-beta-D-fructofuranose in the cytosol. RXN-6182 (EC 5.3.1.9), encoded by bqu:BQ01300.
- H2O + 1,6-di-O-phosphonato-beta-D-fructofuranose ⇌ Phosphate + 6-O-phosphonato-beta-D-fructofuranose in the cytosol. D-fructose 1,6-diphosphatase (EC 3.1.3.11), encoded by bqu:BQ07740.
- Ethanol + NAD ⇌ NADH + H+ + Acetaldehyde in the cytosol. ALCOHOL-DEHYDROG-RXN (EC 1.1.1.1, 1.1.1.71), encoded by bqu:BQ05280.
- H2O + NAD + Acetaldehyde ⇌ NADH + Acetate + 2 H+ in the cytosol. Aldehyde Dehydrogenase, Putative (Aldh) (EC 1.2.1.3, 1.2.1.5), encoded by bqu:BQ02840.
- ATP + CoA + Acetate → PPi + AMP + Acetyl-CoA + H+ in the cytosol. Acetyl-Coa Synthetase (EC 6.2.1.1), encoded by bqu:BQ12330.
- Acetyl-CoA + Dihydrolipoamide ⇌ CoA + S-Acetyldihydrolipoamide in the cytosol. DIHYDLIPACETRANS-RXN (EC 2.3.1.12), encoded by bqu:BQ04930.
- Lipoamide + 2-Hydroxyethyl-ThPP ⇌ TPP + S-Acetyldihydrolipoamide in the cytosol. 2-(alpha-Hydroxyethyl)thiamine diphosphate:lipoamide (EC 1.2.4.1), encoded by bqu:BQ04910 or bqu:BQ04920.
- Pyruvate + TPP + H+ → 2-Hydroxyethyl-ThPP + CO2 in the cytosol. pyruvate dehydrogenase E1 component alpha subunit (EC 1.2.4.1, 2.2.1.6, 4.1.1.1), encoded by bqu:BQ04910 or bvn:BVwin_06270 or bgr:Bgr_13670 or bhe:BH10920 or btr:BT_1560 or bqu:BQ04920.
- 3-Phosphoglycerate ⇌ 2-Phospho-D-glycerate in the cytosol. 2-Phospho-D-glycerate 2,3-phosphomutase (EC 5.4.2.1, 5.4.2.11, 5.4.2.12), encoded by bqu:BQ09820.
- 2-Phospho-D-glycerate ⇌ Phosphoenolpyruvate + H2O in the cytosol. 14-3-2-protein (EC 4.2.1.11), encoded by bqu:BQ04880.
- ADP + Phosphoenolpyruvate + H+ ⇌ ATP + Pyruvate in the cytosol. ATP:pyruvate 2-O-phosphotransferase (EC 2.7.1.40), encoded by bqr:RM11_1107.
- Oxaloacetate + GTP ⇌ CO2 + GDP + Phosphoenolpyruvate in the cytosol. Gtp:Oxaloacetate Carboxy-Lyase (Adding Gtp;Phosphoenolpyruvate-Forming) (EC 4.1.1.32), encoded by tbz:BK011_03200.
- ATP + 3-Phosphoglycerate ⇌ ADP + 1,3-Bisphospho-D-glycerate in the cytosol. 3-PGK (EC 2.7.2.3), encoded by bqr:RM11_1101.
- NAD + Phosphate + Glyceraldehyde3-phosphate ⇌ 1,3-Bisphospho-D-glycerate + NADH + H+ in the cytosol. 3-phosphoglyceraldehyde dehydrogenase (EC 1.2.1.12, 1.2.1.59), encoded by bqu:BQ12000.
- Oxaloacetate + ITP → CO2 + Phosphoenolpyruvate + IDP in the cytosol. Itp:Oxaloacetate Carboxy-Lyase (Adding Itp; Phosphoenolpyruvate-Forming) (EC 4.1.1.32), encoded by tbz:BK011_03200.
- 1,6-di-O-phosphonato-beta-D-fructofuranose ⇌ Glycerone-phosphate + Glyceraldehyde3-phosphate in the cytosol. 1,6-Diphosphofructose aldolase (EC 4.1.2.13), encoded by bqu:BQ11980.
- Glyceraldehyde3-phosphate ⇌ Glycerone-phosphate in the cytosol. Triosephosphate Isomerase (EC 5.3.1.1), encoded by bqu:BQ04840.

Genes: bqu:BQ04880, bqu:BQ04940, bqu:BQ13400, bqu:BQ04910, bvn:BVwin_06270, bgr:Bgr_13670, bhe:BH10920, btr:BT_1560, bqu:BQ04920, bqu:BQ12000, bqu:BQ10790, salx:SALLE_v1c03860, bqr:RM11_1107, bqu:BQ01300, xph:XppCFBP6546_12735, bqu:BQ05280, bqu:BQ09820, bqr:RM11_1101, tbz:BK011_03200, bqu:BQ04840, bqu:BQ12330, bqu:BQ11980, bqu:BQ04930, bqu:BQ07740, bqu:BQ02840